Amino Acid Metabolism in an organism or community that the file does not name
Subsystem of pathway_annotated_M_model (cdalldorf/coralme), a genome-scale metabolic model of an organism or community that the file does not name. It holds 3 reactions and 2 genes.
The model file names no subsystems; reactions are grouped by the subsystem or pathway that their identifiers have in BiGG, VMH, KEGG or MetaCyc, so a group may be only a fragment of its pathway.

1. Aminopeptidase (AMPEP8), EC 3.4.13.9
   gly-glu-L + H2O <=> L-Glutamate + Glycine  (cytosol)
   Genes: G_PA14_58375 [NCTC13359_05599]

2. Ornithine transacetylase (ORNTAC), EC 2.3.1.35, 2.3.1.1
   N2-Acetyl-L-ornithine + L-Glutamate <=> N-Acetyl-L-glutamate + Ornithine  (cytosol)
   Genes: G_PA14_57210 [NCTC13359_05498]

3. Aminopeptidase (AMPEP11), EC 3.4.13.9
   gly-pro-L + H2O => Glycine + L-Proline  (cytosol)
   Genes: G_PA14_58375 [NCTC13359_05599]

Genes: G_PA14_57210, G_PA14_58375